A KEGG organism pathway
Organism: Burkholderia pseudomallei TSV202 (Prokaryotes > Bacteria > Betaproteobacteria > Burkholderia)
Genes are placed on KEGG's reference pathway by orthology. The organism may not use every step.

[Reactions]
- L-Methionine => S-Adenosyl-L-methionine. Orthophosphate + Diphosphate + S-Adenosyl-L-methionine <=> ATP + L-Methionine + H2O (R00177, EC 2.5.1.6). Catalysed by S-adenosylmethionine synthetase: metK (X994_2489).
- cis-beta-D-Glucosyl-2-hydroxycinnamate => cis-2-Hydroxycinnamate. cis-beta-D-Glucosyl-2-hydroxycinnamate + H2O <=> cis-2-Hydroxycinnamate + D-Glucose (R04998, EC 3.2.1.21). Catalysed by beta-glucosidase: X994_5452.
- 3-Dehydroshikimate => 3,5-Dehydroshikimate. 3-Dehydroshikimate + NADP+ <=> 3,5-Dehydroshikimate + NADPH + H+ (R12885, EC 1.1.1.25). Catalysed by shikimate dehydrogenase: aroE (X994_3176).

Name of this pathway: Biosynthesis of various plant secondary metabolites - Burkholderia pseudomallei TSV202
KEGG pathway but00999
Class: Metabolism > Biosynthesis of other secondary metabolites
